One subsystem of Oleispira_sp_MAG_03_testmultiplegenomes (TheMEMOLab/SalmonMicrobialGenomeAtlas_SMGA), a genome-scale metabolic model of an organism or community that the file does not name: 5 reactions and 5 genes.
The model file names no subsystems; reactions are grouped by the subsystem or pathway that their identifiers have in BiGG, VMH, KEGG or MetaCyc, so a group may be only a fragment of its pathway.

1. adenylyl molybdopterin molybdate molybdate transferase AMP forming, EC 2.10.1.1
   H+ + Molybdate + 5'-O-{[({[(5aR,8R,9aR)-2-amino-4-oxo-6-sulfanyl-7-sulfido-3,5,5a,8,9a,10-hexahydro-4H-pyrano[3,2-g]pteridin-8-yl]methoxy}phosphinato)oxy]phosphinato}adenosine => H2O + AMP + Mo-molybdopterin  (cytosol)
   Genes: Oleispira_sp._MAG_03__testmultiplegenomes.RAST.CDS.93

2. adenylyltransferase and sulfurtransferase MOCS3, EC 2.7.7.80
   Diphosphate + Carboxyadenylated-MPT-synthases => ATP + cpd27484  (cytosol)
   Genes: Oleispira_sp._MAG_03__testmultiplegenomes.RAST.CDS.2431

3. thiocarboxylated molybdopterin synthase cyclic pyranopterin monophosphate sulfurtransferase, EC 2.8.1.12
   2 cpd27484 + M02488 => H2O + 8-amino-2,12,12-trihydroxy-4,4a,5a,6,9,10,11,11a,12,12a-decahydro-[1,3,2]dioxaphosphinino[4',5':5,6]pyrano[3,2-g]pteridine 2-oxide + 2 Thiocarboxylated-MPT-synthases  (cytosol)
   Genes: Oleispira_sp._MAG_03__testmultiplegenomes.RAST.CDS.2485

4. R_rxn45996, EC 4.6.1.17
   H2O + (8S)-3',8-cyclo-7,8-dihydroguanosine 5'-triphosphate <=> Diphosphate + 8-amino-2,12,12-trihydroxy-4,4a,5a,6,9,10,11,11a,12,12a-decahydro-[1,3,2]dioxaphosphinino[4',5':5,6]pyrano[3,2-g]pteridine 2-oxide  (cytosol)
   Genes: Oleispira_sp._MAG_03__testmultiplegenomes.RAST.CDS.91

5. R_rxn45425, EC 4.1.99.22
   S-Adenosyl-L-methionine + GTP + A(H2) <=> H+ + L-Methionine + 5'-Deoxyadenosine + an oxidized electron carrier + (8S)-3',8-cyclo-7,8-dihydroguanosine 5'-triphosphate  (cytosol)
   Genes: Oleispira_sp._MAG_03__testmultiplegenomes.RAST.CDS.3362

Subsystem: molybdenum cofactor biosynthesis